A KEGG organism pathway
Organism: Aeromonas sp. CU5 (Prokaryotes > Bacteria > other Gammaproteobacteria > Aeromonas)
Genes are placed on KEGG's reference pathway by orthology. The organism may not use every step.

## Reaction sequence 1
(1) Acetyl-[acyl-carrier protein] + Malonyl-[acyl-carrier protein] => Acetoacetyl-[acp]. Acetyl-[acyl-carrier protein] + Malonyl-[acyl-carrier protein] <=> Acetoacetyl-[acp] + CO2 + Acyl-carrier protein (R04355, EC 2.3.1.179, 2.3.1.41). Catalysed by 3-oxoacyl-[acyl-carrier-protein] synthase I: CK911_06155; 3-oxoacyl-[acyl-carrier-protein] synthase II: CK911_06605.
(2) Acetoacetyl-[acp] <=> (3R)-3-Hydroxybutanoyl-[acyl-carrier protein]. (3R)-3-Hydroxybutanoyl-[acyl-carrier protein] + NADP+ <=> Acetoacetyl-[acp] + NADPH + H+ (R04533, EC 1.1.1.100). Catalysed by 3-oxoacyl-[acyl-carrier protein] reductase: fabG (CK911_06595), fabG (CK911_07970).
(3) (3R)-3-Hydroxybutanoyl-[acyl-carrier protein] <=> But-2-enoyl-[acyl-carrier protein]. (3R)-3-Hydroxybutanoyl-[acyl-carrier protein] <=> But-2-enoyl-[acyl-carrier protein] + H2O (R04428, EC 4.2.1.59). Catalysed by 3-hydroxyacyl-[acyl-carrier protein] dehydratase / trans-2-decenoyl-[acyl-carrier protein] isomerase: CK911_06760; 3-hydroxyacyl-[acyl-carrier-protein] dehydratase: fabZ (CK911_01785).
(4) But-2-enoyl-[acyl-carrier protein] <=> Butyryl-[acp]. Butyryl-[acp] + NAD+ <=> But-2-enoyl-[acyl-carrier protein] + NADH + H+ (R04429, EC 1.3.1.9). Catalysed by enoyl-[acyl-carrier protein] reductase / trans-2-enoyl-CoA reductase (NAD+): CK911_03230, CK911_17530.
(5) Butyryl-[acp] + Malonyl-[acyl-carrier protein] => 3-Oxohexanoyl-[acp]. Butyryl-[acp] + Malonyl-[acyl-carrier protein] <=> 3-Oxohexanoyl-[acp] + CO2 + Acyl-carrier protein (R04952, EC 2.3.1.179, 2.3.1.41). Catalysed by 3-oxoacyl-[acyl-carrier-protein] synthase I: CK911_06155; 3-oxoacyl-[acyl-carrier-protein] synthase II: CK911_06605.
(6) 3-Oxohexanoyl-[acp] <=> (3R)-3-Hydroxyhexanoyl-[acyl-carrier protein]. (3R)-3-Hydroxyhexanoyl-[acyl-carrier protein] + NADP+ <=> 3-Oxohexanoyl-[acp] + NADPH + H+ (R04953, EC 1.1.1.100). Catalysed by 3-oxoacyl-[acyl-carrier protein] reductase: fabG.
(7) (3R)-3-Hydroxyhexanoyl-[acyl-carrier protein] <=> trans-Hex-2-enoyl-[acp]. (3R)-3-Hydroxyhexanoyl-[acyl-carrier protein] <=> trans-Hex-2-enoyl-[acp] + H2O (R04954, EC 4.2.1.59). Catalysed by 3-hydroxyacyl-[acyl-carrier protein] dehydratase / trans-2-decenoyl-[acyl-carrier protein] isomerase: CK911_06760; 3-hydroxyacyl-[acyl-carrier-protein] dehydratase: fabZ.
(8) trans-Hex-2-enoyl-[acp] <=> Hexanoyl-[acp]. Hexanoyl-[acp] + NAD+ <=> trans-Hex-2-enoyl-[acp] + NADH + H+ (R04955, EC 1.3.1.9). Catalysed by enoyl-[acyl-carrier protein] reductase / trans-2-enoyl-CoA reductase (NAD+): CK911_03230, CK911_17530.
(9) Hexanoyl-[acp] + Malonyl-[acyl-carrier protein] => 3-Oxooctanoyl-[acp]. Hexanoyl-[acp] + Malonyl-[acyl-carrier protein] <=> 3-Oxooctanoyl-[acp] + CO2 + Acyl-carrier protein (R04957, EC 2.3.1.179, 2.3.1.41). Catalysed by 3-oxoacyl-[acyl-carrier-protein] synthase I: CK911_06155; 3-oxoacyl-[acyl-carrier-protein] synthase II: CK911_06605.
(10) 3-Oxooctanoyl-[acp] <=> (3R)-3-Hydroxyoctanoyl-[acyl-carrier protein]. (3R)-3-Hydroxyoctanoyl-[acyl-carrier protein] + NADP+ <=> 3-Oxooctanoyl-[acp] + NADPH + H+ (R04536, EC 1.1.1.100). Catalysed by 3-oxoacyl-[acyl-carrier protein] reductase: fabG.
(11) (3R)-3-Hydroxyoctanoyl-[acyl-carrier protein] <=> trans-Oct-2-enoyl-[acp]. (3R)-3-Hydroxyoctanoyl-[acyl-carrier protein] <=> trans-Oct-2-enoyl-[acp] + H2O (R04537, EC 4.2.1.59). Catalysed by 3-hydroxyacyl-[acyl-carrier protein] dehydratase / trans-2-decenoyl-[acyl-carrier protein] isomerase: CK911_06760; 3-hydroxyacyl-[acyl-carrier-protein] dehydratase: fabZ.
(12) trans-Oct-2-enoyl-[acp] <=> Octanoyl-[acp]. Octanoyl-[acp] + NAD+ <=> trans-Oct-2-enoyl-[acp] + NADH + H+ (R04958, EC 1.3.1.9). Catalysed by enoyl-[acyl-carrier protein] reductase / trans-2-enoyl-CoA reductase (NAD+): CK911_03230, CK911_17530.
(13) Octanoyl-[acp] + Malonyl-[acyl-carrier protein] => 3-Oxodecanoyl-[acp]. Octanoyl-[acp] + Malonyl-[acyl-carrier protein] <=> 3-Oxodecanoyl-[acp] + CO2 + Acyl-carrier protein (R04960, EC 2.3.1.179, 2.3.1.41). Catalysed by 3-oxoacyl-[acyl-carrier-protein] synthase I: CK911_06155; 3-oxoacyl-[acyl-carrier-protein] synthase II: CK911_06605.
(14) 3-Oxodecanoyl-[acp] <=> (3R)-3-Hydroxydecanoyl-[acyl-carrier protein]. (3R)-3-Hydroxydecanoyl-[acyl-carrier protein] + NADP+ <=> 3-Oxodecanoyl-[acp] + NADPH (R04534, EC 1.1.1.100). Catalysed by 3-oxoacyl-[acyl-carrier protein] reductase: fabG.
(15) (3R)-3-Hydroxydecanoyl-[acyl-carrier protein] <=> trans-Dec-2-enoyl-[acp]. (3R)-3-Hydroxydecanoyl-[acyl-carrier protein] <=> trans-Dec-2-enoyl-[acp] + H2O (R04535, EC 4.2.1.59). Catalysed by 3-hydroxyacyl-[acyl-carrier protein] dehydratase / trans-2-decenoyl-[acyl-carrier protein] isomerase: CK911_06760; 3-hydroxyacyl-[acyl-carrier-protein] dehydratase: fabZ.
(16) trans-Dec-2-enoyl-[acp] <=> Decanoyl-[acp]. Decanoyl-[acp] + NAD+ <=> trans-Dec-2-enoyl-[acp] + NADH + H+ (R04961, EC 1.3.1.9). Catalysed by enoyl-[acyl-carrier protein] reductase / trans-2-enoyl-CoA reductase (NAD+): CK911_03230, CK911_17530.
(17) Decanoyl-[acp] + Malonyl-[acyl-carrier protein] => 3-Oxododecanoyl-[acp]. Decanoyl-[acp] + Malonyl-[acyl-carrier protein] <=> 3-Oxododecanoyl-[acp] + CO2 + Acyl-carrier protein (R04963, EC 2.3.1.179, 2.3.1.41). Catalysed by 3-oxoacyl-[acyl-carrier-protein] synthase I: CK911_06155; 3-oxoacyl-[acyl-carrier-protein] synthase II: CK911_06605.
(18) 3-Oxododecanoyl-[acp] <=> (3R)-3-Hydroxydodecanoyl-[acyl-carrier protein]. (3R)-3-Hydroxydodecanoyl-[acyl-carrier protein] + NADP+ <=> 3-Oxododecanoyl-[acp] + NADPH + H+ (R04964, EC 1.1.1.100). Catalysed by 3-oxoacyl-[acyl-carrier protein] reductase: fabG.
(19) (3R)-3-Hydroxydodecanoyl-[acyl-carrier protein] <=> trans-Dodec-2-enoyl-[acp]. (3R)-3-Hydroxydodecanoyl-[acyl-carrier protein] <=> trans-Dodec-2-enoyl-[acp] + H2O (R04965, EC 4.2.1.59). Catalysed by 3-hydroxyacyl-[acyl-carrier protein] dehydratase / trans-2-decenoyl-[acyl-carrier protein] isomerase: CK911_06760; 3-hydroxyacyl-[acyl-carrier-protein] dehydratase: fabZ.
(20) trans-Dodec-2-enoyl-[acp] <=> Dodecanoyl-[acyl-carrier protein]. Dodecanoyl-[acyl-carrier protein] + NAD+ <=> trans-Dodec-2-enoyl-[acp] + NADH + H+ (R04724, EC 1.3.1.9). Catalysed by enoyl-[acyl-carrier protein] reductase / trans-2-enoyl-CoA reductase (NAD+): CK911_03230, CK911_17530.
(21) Dodecanoyl-[acyl-carrier protein] + Malonyl-[acyl-carrier protein] => 3-Oxotetradecanoyl-[acp]. Dodecanoyl-[acyl-carrier protein] + Malonyl-[acyl-carrier protein] <=> 3-Oxotetradecanoyl-[acp] + CO2 + Acyl-carrier protein (R04726, EC 2.3.1.179, 2.3.1.41). Catalysed by 3-oxoacyl-[acyl-carrier-protein] synthase I: CK911_06155; 3-oxoacyl-[acyl-carrier-protein] synthase II: CK911_06605.
(22) 3-Oxotetradecanoyl-[acp] <=> (3R)-3-Hydroxytetradecanoyl-[acyl-carrier protein]. (3R)-3-Hydroxytetradecanoyl-[acyl-carrier protein] + NADP+ <=> 3-Oxotetradecanoyl-[acp] + NADPH + H+ (R04566, EC 1.1.1.100). Catalysed by 3-oxoacyl-[acyl-carrier protein] reductase: fabG.
(23) (3R)-3-Hydroxytetradecanoyl-[acyl-carrier protein] <=> trans-Tetradec-2-enoyl-[acp]. (3R)-3-Hydroxytetradecanoyl-[acyl-carrier protein] <=> trans-Tetradec-2-enoyl-[acp] + H2O (R04568, EC 4.2.1.59). Catalysed by 3-hydroxyacyl-[acyl-carrier protein] dehydratase / trans-2-decenoyl-[acyl-carrier protein] isomerase: CK911_06760; 3-hydroxyacyl-[acyl-carrier-protein] dehydratase: fabZ.
(24) trans-Tetradec-2-enoyl-[acp] <=> Tetradecanoyl-[acp]. Tetradecanoyl-[acp] + NAD+ <=> trans-Tetradec-2-enoyl-[acp] + NADH + H+ (R04966, EC 1.3.1.9). Catalysed by enoyl-[acyl-carrier protein] reductase / trans-2-enoyl-CoA reductase (NAD+): CK911_03230, CK911_17530.
(25) Tetradecanoyl-[acp] + Malonyl-[acyl-carrier protein] => 3-Oxohexadecanoyl-[acp]. Tetradecanoyl-[acp] + Malonyl-[acyl-carrier protein] <=> 3-Oxohexadecanoyl-[acp] + CO2 + Acyl-carrier protein (R04968, EC 2.3.1.179, 2.3.1.41). Catalysed by 3-oxoacyl-[acyl-carrier-protein] synthase I: CK911_06155; 3-oxoacyl-[acyl-carrier-protein] synthase II: CK911_06605.
(26) 3-Oxohexadecanoyl-[acp] <=> (3R)-3-Hydroxypalmitoyl-[acyl-carrier protein]. (3R)-3-Hydroxypalmitoyl-[acyl-carrier protein] + NADP+ <=> 3-Oxohexadecanoyl-[acp] + NADPH + H+ (R04543, EC 1.1.1.100). Catalysed by 3-oxoacyl-[acyl-carrier protein] reductase: fabG.
(27) (3R)-3-Hydroxypalmitoyl-[acyl-carrier protein] <=> trans-Hexadec-2-enoyl-[acp]. (3R)-3-Hydroxypalmitoyl-[acyl-carrier protein] <=> trans-Hexadec-2-enoyl-[acp] + H2O (R04544, EC 4.2.1.59). Catalysed by 3-hydroxyacyl-[acyl-carrier protein] dehydratase / trans-2-decenoyl-[acyl-carrier protein] isomerase: CK911_06760; 3-hydroxyacyl-[acyl-carrier-protein] dehydratase: fabZ.
(28) trans-Hexadec-2-enoyl-[acp] <=> Hexadecanoyl-[acp]. Hexadecanoyl-[acp] + NAD+ <=> trans-Hexadec-2-enoyl-[acp] + NADH + H+ (R04969, EC 1.3.1.9). Catalysed by enoyl-[acyl-carrier protein] reductase / trans-2-enoyl-CoA reductase (NAD+): CK911_03230, CK911_17530.

## Reaction sequence 2 (genes listed for only part of it)
(1) Acetyl-CoA <=> Malonyl-CoA. ATP + Acetyl-CoA + HCO3- <=> ADP + Orthophosphate + Malonyl-CoA (R00742, EC 6.4.1.2). Catalysed by acetyl-CoA carboxylase, biotin carboxylase subunit: accC (CK911_00635); acetyl-CoA carboxylase carboxyl transferase subunit alpha: CK911_01810; acetyl-CoA carboxylase carboxyl transferase subunit beta: CK911_05035; acetyl-CoA carboxylase biotin carboxyl carrier protein: accB (CK911_00640).
(2) Malonyl-CoA => Malonyl-[acyl-carrier protein]. Malonyl-CoA + Acyl-carrier protein <=> CoA + Malonyl-[acyl-carrier protein] (R01626, EC 2.3.1.39). Catalysed by [acyl-carrier-protein] S-malonyltransferase: fabD (CK911_06590).
(3) From the substrate of step 1: Acetyl-CoA => Acetyl-[acyl-carrier protein]. Reaction R01624. No gene is listed for this step.
(4) Acetyl-[acyl-carrier protein] + Malonyl-[acyl-carrier protein] => Acetoacetyl-[acp]. Reaction R04355 (CK911_06155, CK911_06605), as in step 1 of reaction sequence 1.
Alternative to steps 3-4: Acetyl-CoA + Malonyl-[acyl-carrier protein] => Acetoacetyl-[acp]. Acetyl-CoA + Malonyl-[acyl-carrier protein] <=> Acetoacetyl-[acp] + CoA + CO2 (R10707, EC 2.3.1.180). Catalysed by 3-oxoacyl-[acyl-carrier-protein] synthase III: CK911_00355, CK911_06585.

## Further reactions
Hexadecanoic acid => Palmitoyl-CoA. ATP + Hexadecanoic acid + CoA <=> AMP + Palmitoyl-CoA + Diphosphate (R01280, EC 6.2.1.3). Catalysed by long-chain-fatty-acid---CoA ligase: CK911_05210, CK911_06520, CK911_20195.
Acyl-[acyl-carrier protein] + Malonyl-[acyl-carrier protein] => 3-Oxoacyl-[acyl-carrier protein]. Acyl-[acyl-carrier protein] + Malonyl-[acyl-carrier protein] <=> 3-Oxoacyl-[acyl-carrier protein] + CO2 + Acyl-carrier protein (R02768, EC 2.3.1.179, 2.3.1.41). Catalysed by 3-oxoacyl-[acyl-carrier-protein] synthase I: CK911_06155; 3-oxoacyl-[acyl-carrier-protein] synthase II: CK911_06605.
3-Oxoacyl-[acyl-carrier protein] <=> (3R)-3-Hydroxyacyl-[acyl-carrier protein]. (3R)-3-Hydroxyacyl-[acyl-carrier protein] + NADP+ <=> 3-Oxoacyl-[acyl-carrier protein] + NADPH + H+ (R02767, EC 1.1.1.100). Catalysed by 3-oxoacyl-[acyl-carrier protein] reductase: fabG.
(3R)-3-Hydroxyacyl-[acyl-carrier protein] <=> trans-2,3-Dehydroacyl-[acyl-carrier protein]. (3R)-3-Hydroxyacyl-[acyl-carrier protein] <=> trans-2,3-Dehydroacyl-[acyl-carrier protein] + H2O (R10208, EC 4.2.1.59). Catalysed by 3-hydroxyacyl-[acyl-carrier protein] dehydratase / trans-2-decenoyl-[acyl-carrier protein] isomerase: CK911_06760; 3-hydroxyacyl-[acyl-carrier-protein] dehydratase: fabZ.
trans-2,3-Dehydroacyl-[acyl-carrier protein] <=> Acyl-[acyl-carrier protein]. Acyl-[acyl-carrier protein] + NAD+ <=> trans-2,3-Dehydroacyl-[acyl-carrier protein] + NADH + H+ (R01403, EC 1.3.1.9). Catalysed by enoyl-[acyl-carrier protein] reductase / trans-2-enoyl-CoA reductase (NAD+): CK911_03230, CK911_17530.
Hexadecanoyl-[acp] + Malonyl-[acyl-carrier protein] => 3-Oxostearoyl-[acp]. Hexadecanoyl-[acp] + Malonyl-[acyl-carrier protein] <=> 3-Oxostearoyl-[acp] + Acyl-carrier protein + CO2 (R07762, EC 2.3.1.179, 2.3.1.41). Catalysed by 3-oxoacyl-[acyl-carrier-protein] synthase I: CK911_06155; 3-oxoacyl-[acyl-carrier-protein] synthase II: CK911_06605.
3-Oxostearoyl-[acp] <=> (3R)-3-Hydroxyoctadecanoyl-[acyl-carrier protein]. 3-Oxostearoyl-[acp] + NADPH + H+ <=> (3R)-3-Hydroxyoctadecanoyl-[acyl-carrier protein] + NADP+ (R07763, EC 1.1.1.100). Catalysed by 3-oxoacyl-[acyl-carrier protein] reductase: fabG.
(3R)-3-Hydroxyoctadecanoyl-[acyl-carrier protein] <=> (2E)-Octadecenoyl-[acp]. (3R)-3-Hydroxyoctadecanoyl-[acyl-carrier protein] <=> (2E)-Octadecenoyl-[acp] + H2O (R07764, EC 2.3.1.-, 4.2.1.-). Catalysed by 3-hydroxyacyl-[acyl-carrier-protein] dehydratase: fabZ.
trans-Dec-2-enoyl-[acp] <=> cis-Dec-3-enoyl-[acp] (R07639, EC 5.3.3.14). Catalysed by 3-hydroxyacyl-[acyl-carrier protein] dehydratase / trans-2-decenoyl-[acyl-carrier protein] isomerase: CK911_06760.
Long-chain fatty acid => Long-chain acyl-CoA. ATP + Long-chain fatty acid + CoA <=> AMP + Diphosphate + Long-chain acyl-CoA (R00390, EC 6.2.1.3). Catalysed by long-chain-fatty-acid---CoA ligase: CK911_05210, CK911_06520, CK911_20195.

## Other genes on the map
CK911_06600: acyl carrier protein [K02078]

Name of this pathway: Fatty acid biosynthesis - Aeromonas sp. CU5
KEGG pathway aem00061
Class: Metabolism > Lipid metabolism

## Modules complete in this genome
beta-Oxidation, acyl-CoA synthesis (M00086)
Fatty acid biosynthesis, initiation (M00082)
Fatty acid biosynthesis, elongation (M00083)
